One subsystem of Path2Models BMID000000142807, a genome-scale metabolic model of Lactobacillus brevis KB290: 2 reactions and 2 genes.
The model assigns no subsystems; reactions are grouped by the KEGG pathway of their KEGG reaction, so a group may be only a fragment of its pathway. Arrows are two-way because the pipeline did not curate directions.

1. pyruvate:pyruvate acetaldehydetransferase (decarboxylating), EC 2.2.1.6, 4.1.3.18
   H(+) + 2 pyruvate ⇌ CO(2) + 2-acetyllactate  (intracellular)
   Genes: LVISKB_0496

2. 2-Acetolactate carboxy-lyase, EC 4.1.1.5
   H(+) + 2-acetyllactate ⇌ CO(2) + (R)-acetoin  (intracellular)
   Genes: LVISKB_0497

Genes: LVISKB_0496, LVISKB_0497

Subsystem: C5-Branched dibasic acid metabolism